One subsystem of AGORA2 Staphylococcus aureus CN79, a genome-scale metabolic model of Staphylococcus aureus CN79, version 2.01: 18 reactions and 3 genes.

reaction | equation | compartment | EC | gene rule | PMID
Hydrolysis of L-alanyl-L-aspartate | L-alanyl-L-aspartate + H2O ⇌ L-alanine + L-aspartate | cytosol | 3.4.11.23 | CN79_RS13550 or CN79_RS08560 or CN79_RS11470 | -
Hydrolysis of L-alanyl-L-glutamine | L-alanyl-L-glutamine + H2O ⇌ L-alanine + L-glutamine | cytosol | 3.4.11.23 | CN79_RS13550 or CN79_RS08560 or CN79_RS11470 | -
Hydrolysis of L-alanyl-L-glutamate | L-alanyl-L-glutamate + H2O ⇌ L-alanine + L-glutamate | cytosol | 3.4.11.23 | CN79_RS13550 or CN79_RS08560 or CN79_RS11470 | -
Hydrolysis of L-alanylglycine | L-alanylglycine + H2O ⇌ L-alanine + Glycine | cytosol | 3.4.11.23 | CN79_RS13550 or CN79_RS08560 or CN79_RS11470 | -
Hydrolysis of L-alanyl-L-histidine | L-alanyl-L-histidine + H2O ⇌ L-alanine + L-histidine | cytosol | 3.4.11.23 | CN79_RS13550 or CN79_RS08560 or CN79_RS11470 | -
Hydrolysis of L-alanyl-L-leucine | L-alanyl-L-leucine + H2O ⇌ L-alanine + L-leucine | cytosol | 3.4.11.23 | CN79_RS13550 or CN79_RS08560 or CN79_RS11470 | -
Hydrolysis of L-alanyl-L-threonine | L-alanyl-L-threonine + H2O ⇌ L-alanine + L-threonine | cytosol | 3.4.11.23 | CN79_RS13550 or CN79_RS08560 or CN79_RS11470 | -
Hydrolysis of L-methionyl-L-alanine | H2O + L-methionyl-L-alanine ⇌ L-alanine + L-methionine | cytosol | 3.4.11.23 | CN79_RS13550 or CN79_RS08560 or CN79_RS11470 | -
Hydrolysis of Glycyl-L-methionine | Glycyl-L-methionine + H2O ⇌ Glycine + L-methionine | cytosol | 3.4.11.23 | CN79_RS13550 or CN79_RS08560 or CN79_RS11470 | -
Hydrolysis of Glycyl-L-asparagine | Glycyl-L-asparagine + H2O ⇌ L-asparagine + Glycine | cytosol | 3.4.11.23 | CN79_RS13550 or CN79_RS08560 or CN79_RS11470 | -
Hydrolysis of Glycyl-L-aspartate | Glycyl-L-aspartate + H2O ⇌ L-aspartate + Glycine | cytosol | 3.4.11.23 | CN79_RS13550 or CN79_RS08560 or CN79_RS11470 | -
Hydrolysis of Glycyl-L-glutamine | Glycyl-L-glutamine + H2O ⇌ L-glutamine + Glycine | cytosol | 3.4.11.23 | CN79_RS13550 or CN79_RS08560 or CN79_RS11470 | -
Hydrolysis of Glycyl-L-glutamate | Glycyl-L-glutamate + H2O ⇌ L-glutamate + Glycine | cytosol | 3.4.11.23 | CN79_RS13550 or CN79_RS08560 or CN79_RS11470 | -
Hydrolysis of Glycylleucine | Glycylleucine + H2O ⇌ Glycine + L-leucine | cytosol | 3.4.11.2 | CN79_RS13550 or CN79_RS08560 or CN79_RS11470 | -
Hydrolysis of Glycylphenylalanine | Glycylphenylalanine + H2O ⇌ Glycine + L-phenylalanine | cytosol | 3.4.11.2 | CN79_RS13550 or CN79_RS08560 or CN79_RS11470 | -
Hydrolysis of Prolylglycine | Glycylproline + H2O ⇌ Glycine + L-proline | cytosol | 3.4.13.18 | CN79_RS13550 or CN79_RS08560 or CN79_RS11470 | -
Hydrolysis of Glycyl-L-tyrosine | Glycyl-L-tyrosine + H2O ⇌ Glycine + L-tyrosine | cytosol | 3.4.11.23 | CN79_RS13550 or CN79_RS08560 or CN79_RS11470 | -
Gly-Cys aminopeptidase | Gly-Cys + H2O → L-cysteine + Glycine | cytosol | - | CN79_RS13550 or CN79_RS08560 or CN79_RS11470 | -

Genes: CN79_RS13550, CN79_RS08560, CN79_RS11470

Subsystem: Peptide metabolism